One subsystem of filtered-Reactions.tbl (DriesClose/Validation-PaRMMoSaHN), a genome-scale metabolic model of an organism or community that the file does not name: 14 reactions and 5 genes.

1. L-Aspartate:2-oxoglutarate aminotransferase, EC 2.6.1.1
   2-Oxoglutarate + L-Aspartate <=> L-Glutamate + Oxaloacetate  (cytosol)
   Genes: KMAKEL_08250

2. L-Phenylalanine:2-oxoglutarate aminotransferase, EC 2.6.1.1, 2.6.1.57, 2.6.1.27
   2-Oxoglutarate + L-Phenylalanine <=> L-Glutamate + Phenylpyruvate  (cytosol)
   Genes: KMAKEL_08250

3. L-Tyrosine:2-oxoglutarate aminotransferase, EC 2.6.1.1
   2-Oxoglutarate + L-Tyrosine <=> L-Glutamate + p-hydroxyphenylpyruvate  (cytosol)
   Genes: KMAKEL_08250

4. L-Cysteine:2-oxoglutarate aminotransferase, EC 2.6.1.1
   2-Oxoglutarate + L-Cysteine <=> L-Glutamate + Mercaptopyruvate  (cytosol)
   Genes: KMAKEL_08250

5. L-Cysteate:2-oxoglutarate aminotransferase, EC 2.6.1.1
   2-Oxoglutarate + L-Cysteate <=> L-Glutamate + 3-Sulfopyruvate  (cytosol)
   Genes: KMAKEL_08250

6. 3-Sulfino-L-alanine:2-oxoglutarate aminotransferase, EC 2.6.1.1
   2-Oxoglutarate + 3-Sulfinoalanine <=> L-Glutamate + 3-Sulfinopyruvate  (cytosol)
   Genes: KMAKEL_08250

7. L-erythro-4-Hydroxyglutamate:2-oxoglutarate aminotransferase, EC 2.6.1.1
   2-Oxoglutarate + (2S,4R)-2-amino-4-hydroxypentanedioate <=> L-Glutamate + (2R)-2-hydroxy-4-oxopentanedioate  (cytosol)
   Genes: KMAKEL_08250

8. (S)-malate hydro-lyase (fumarate-forming), EC 4.2.1.2
   L-Malate <=> H2O + Fumarate  (cytosol)
   Genes: KMAKEL_05965

9. fumarate reductase, EC 1.3.5.1
   Fumarate + Menaquinol 8 => Succinate + Menaquinone 8  (cytosol)
   Genes: KMAKEL_05355 or KMAKEL_05360 or KMAKEL_16890

10. fumarate reductase complex (i.e. FRD, involved in anaerobic respiration, repressed in aerobic respiration), EC 1.3.5.1
   Succinate + Ubiquinone-8 => Fumarate + Ubiquinol-8  (cytosol)
   Genes: KMAKEL_05355 or KMAKEL_05360 or KMAKEL_16890

11. fumarate reductase, EC 1.3.5.1
   Fumarate + 2-Demethylmenaquinol 8 => Succinate + 2-Demethylmenaquinone 8  (cytosol)
   Genes: KMAKEL_05355 or KMAKEL_05360 or KMAKEL_16890

12. Succinic dehydrogenase, EC 1.3.5.1
   Succinate + Ubiquinone-6 => Fumarate + Ubiquinol-6  (cytosol)
   Genes: KMAKEL_05355 or KMAKEL_05360 or KMAKEL_16890

13. succinate dehydrogenase (menaquinol 7:0 proton), EC 1.3.5.1
   Fumarate [cytosol] + mql7 [extracellular space] <=> Succinate [cytosol] + Menaquinone 7 [extracellular space]
   Genes: KMAKEL_05355 or KMAKEL_05360 or KMAKEL_16890

14. succinate dehydrogenase (methylmenaquinol 7: 0proton), EC 1.3.5.1
   Fumarate [cytosol] + methymenaquinol 7 [extracellular space] => Succinate [cytosol] + methylmenaquinone 7 [extracellular space]
   Genes: KMAKEL_05355 or KMAKEL_05360 or KMAKEL_16890

Subsystem: TCA cycle VIII (Chlamydia)